Nucleotide metabolism - Rhodococcus sp. RCBS9
KEGG pathway rhrc01232
Organism: Rhodococcus sp. RCBS9 (Prokaryotes > Bacteria > Actinomycetota > Rhodococcus)
Genes are placed on KEGG's reference pathway by orthology. The organism may not use every step.
Only part of this genome's gene assignments is listed here.
Class: Pathway map

Pyrimidine deoxyribonucleotide biosynthesis, UDP => dTTP (module M00938, complete in this genome):
1. UDP <=> dUDP. dUDP + Thioredoxin disulfide + H2O <=> Thioredoxin + UDP (R02018, EC 1.17.4.1). Catalysed by ribonucleoside-diphosphate reductase alpha chain: nrdE (P0M12_23760).
2. dUDP <=> dUTP. ATP + dUDP <=> ADP + dUTP (R02331, EC 2.7.4.6). Catalysed by nucleoside-diphosphate kinase: ndk (P0M12_00925).
3. dUTP => dUMP. dUTP + H2O <=> dUMP + Diphosphate (R02100, EC 3.6.1.23). Catalysed by dUTP diphosphatase: dut (P0M12_25975).
4. dUMP => dTMP. 5,10-Methylenetetrahydrofolate + dUMP + NADPH + H+ <=> Tetrahydrofolate + dTMP + NADP+ (R06613, EC 2.1.1.148). Catalysed by thymidylate synthase (FAD): thyX (P0M12_25540).
5. dTMP => dTDP. Reaction R02094.
6. dTDP <=> dTTP. ATP + dTDP <=> ADP + dTTP (R02093, EC 2.7.4.6). Catalysed by nucleoside-diphosphate kinase: ndk.

Adenine ribonucleotide biosynthesis, IMP => ADP,ATP (module M00049, complete in this genome):
1. IMP => N6-(1,2-Dicarboxyethyl)-AMP. Reaction R01135.
2. N6-(1,2-Dicarboxyethyl)-AMP => AMP. N6-(1,2-Dicarboxyethyl)-AMP <=> Fumarate + AMP (R01083, EC 4.3.2.2). Catalysed by adenylosuccinate lyase: purB (P0M12_17305).
3. AMP <=> ADP. Reaction R00127 or R00333.
4. ADP <=> ATP. ATP + NDP <=> ADP + Nucleoside triphosphate (R00331, EC 2.7.4.6). Catalysed by nucleoside-diphosphate kinase: ndk.

Deoxyribonucleotide biosynthesis, ADP/GDP/CDP/UDP => dATP/dGTP/dCTP/dUTP (module M00053, partly present):
1. ADP => dADP. dADP + Thioredoxin disulfide + H2O <=> Thioredoxin + ADP (R02017, EC 1.17.4.1). Catalysed by ribonucleoside-diphosphate reductase alpha chain: nrdE.
2. dADP <=> dATP. ATP + dADP <=> ADP + dATP (R01137, EC 2.7.4.6). Catalysed by nucleoside-diphosphate kinase: ndk.
3. New starting compound: GDP => dGDP. dGDP + Thioredoxin disulfide + H2O <=> GDP + Thioredoxin (R02019, EC 1.17.4.1). Catalysed by ribonucleoside-diphosphate reductase alpha chain: nrdE.
4. dGDP <=> dGTP. ATP + dGDP <=> ADP + dGTP (R01857, EC 2.7.4.6). Catalysed by nucleoside-diphosphate kinase: ndk.
5. New starting compound: CDP => dCDP. dCDP + Thioredoxin disulfide + H2O <=> Thioredoxin + CDP (R02024, EC 1.17.4.1). Catalysed by ribonucleoside-diphosphate reductase alpha chain: nrdE.
6. dCDP <=> dCTP. ATP + dCDP <=> ADP + dCTP (R02326, EC 2.7.4.6). Catalysed by nucleoside-diphosphate kinase: ndk.
7. New starting compound: UDP <=> dUDP. Reaction R02018 (nrdE), as in step 1 of module M00938.
8. dUDP <=> dUTP. Reaction R02331 (ndk), as in step 2 of module M00938.

Guanine ribonucleotide biosynthesis, IMP => GDP,GTP (module M00050, partly present):
1. IMP => Xanthosine 5'-phosphate. Reaction R01130.
2. Xanthosine 5'-phosphate => GMP. ATP + Xanthosine 5'-phosphate + Ammonia <=> AMP + Diphosphate + GMP (R01230, EC 6.3.5.2). Catalysed by GMP synthase (glutamine-hydrolysing): guaA (P0M12_22000). Alternatively: ATP + Xanthosine 5'-phosphate + L-Glutamine + H2O <=> AMP + Diphosphate + GMP + L-Glutamate (R01231, EC 6.3.5.2). Catalysed by GMP synthase (glutamine-hydrolysing): guaA.
3. GMP <=> GDP. Reaction R00332.
4. GDP <=> GTP. ATP + GDP <=> ADP + GTP (R00330, EC 2.7.4.6). Catalysed by nucleoside-diphosphate kinase: ndk.

Pyrimidine ribonucleotide biosynthesis, UMP => UDP/UTP,CDP/CTP (module M00052, partly present):
1. UMP <=> UDP. ATP + UMP <=> ADP + UDP (R00158, EC 2.7.4.22). Catalysed by uridylate kinase: pyrH (P0M12_24645).
2. UDP <=> UTP. ATP + UDP <=> ADP + UTP (R00156, EC 2.7.4.6). Catalysed by nucleoside-diphosphate kinase: ndk.
3. UTP => CTP. Reaction R00571 or R00573.
4. CTP <=> CDP. ATP + CDP <=> ADP + CTP (R00570, EC 2.7.4.6). Catalysed by nucleoside-diphosphate kinase: ndk.

Further reactions:
* Hypoxanthine => IMP. IMP + Diphosphate <=> Hypoxanthine + 5-Phospho-alpha-D-ribose 1-diphosphate (R01132, EC 2.4.2.8). Catalysed by hypoxanthine phosphoribosyltransferase: hpt (P0M12_15595).
* GMP => IMP. IMP + Ammonia + NADP+ <=> GMP + NADPH + H+ (R01134, EC 1.7.1.7). Catalysed by GMP reductase: P0M12_27200.
* Guanine => GMP. GMP + Diphosphate <=> Guanine + 5-Phospho-alpha-D-ribose 1-diphosphate (R01229, EC 2.4.2.8). Catalysed by hypoxanthine phosphoribosyltransferase: hpt.
* Uracil => UMP. UMP + Diphosphate <=> Uracil + 5-Phospho-alpha-D-ribose 1-diphosphate (R00966, EC 2.4.2.9). Catalysed by uracil phosphoribosyltransferase: upp (P0M12_11590), upp (P0M12_22620); pyrimidine operon attenuation protein / uracil phosphoribosyltransferase: pyrR (P0M12_26695).
* CMP <=> CDP. ATP + CMP <=> ADP + CDP (R00512, EC 2.7.4.25). Catalysed by CMP/dCMP kinase: cmk (P0M12_27975).
* dCMP <=> dCDP. ATP + dCMP <=> ADP + dCDP (R01665, EC 2.7.4.25). Catalysed by CMP/dCMP kinase: cmk.
* dCTP => dUTP. dCTP + H2O <=> dUTP + Ammonia (R02325, EC 3.5.4.13). Catalysed by dCTP deaminase: dcd (P0M12_18520).
* Inosine => Hypoxanthine. Inosine + H2O <=> Hypoxanthine + D-Ribose (R01770, EC 3.2.2.1). Catalysed by purine nucleosidase: P0M12_27170.
* Adenosine => Adenine. Adenosine + H2O <=> Adenine + D-Ribose (R01245, EC 3.2.2.1). Catalysed by purine nucleosidase: P0M12_27170.
* Xanthine => Xanthosine 5'-phosphate. Xanthosine 5'-phosphate + Diphosphate <=> Xanthine + 5-Phospho-alpha-D-ribose 1-diphosphate (R02142, EC 2.4.2.8). Catalysed by hypoxanthine phosphoribosyltransferase: hpt.
* Xanthosine => Xanthine. Xanthosine + H2O <=> Xanthine + D-Ribose (R02143, EC 3.2.2.1). Catalysed by purine nucleosidase: P0M12_27170.
* Guanosine => Guanine. Guanosine + H2O <=> Guanine + D-Ribose (R01677, EC 3.2.2.1). Catalysed by purine nucleosidase: P0M12_27170.
* XTP => Xanthosine 5'-phosphate. XTP + H2O <=> Xanthosine 5'-phosphate + Diphosphate (R02720, EC 3.6.1.66). Catalysed by XTP/dITP diphosphohydrolase: rdgB (P0M12_01445).
* dIDP <=> dITP. ATP + dIDP <=> ADP + dITP (R03530, EC 2.7.4.6). Catalysed by nucleoside-diphosphate kinase: ndk.
* dITP => 2'-Deoxyinosine 5'-phosphate. dITP + H2O <=> 2'-Deoxyinosine 5'-phosphate + Diphosphate (R03531, EC 3.6.1.66). Catalysed by XTP/dITP diphosphohydrolase: rdgB.
* IDP <=> ITP. ATP + IDP <=> ADP + ITP (R00722, EC 2.7.4.6). Catalysed by nucleoside-diphosphate kinase: ndk.

Modules complete in this genome:
* Adenine ribonucleotide biosynthesis, IMP => ADP,ATP (M00049)
* Pyrimidine deoxyribonucleotide biosynthesis, UDP => dTTP (M00938)
